Organism: Rattus norvegicus
Category: Metabolic
Propagated by homology from PW020569

## Summary
A triglyceride (TG, triacylglycerol, TAG, or triacylglyceride) is an ester derived from glycerol and three fatty acids. Triglycerides are the main constituents of body fat in humans and other animals, as well as vegetable fat. They are also present in the blood to enable the bidirectional transference of adipose fat and blood glucose from the liver, and are a major component of human skin oils. (Wikipedia) De novo biosynthesis of triglycerides is also known as the phosphatidic acid pathway, and it is mainly associated with the liver and adipose tissue. All membrane-localized enzymes are coloured dark green in the image. First, dihydroxyacetone phosphate (or glycerone phosphate) from glycolysis is used by the cytosolic enzyme glycerol-3-phosphate dehydrogenase [NAD(+)] to synthesize sn-glycerol 3-phosphate. Second, the mitochondrial outer membrane enzyme glycerol-3-phosphate acyltransferase esterifies an acyl-group to the sn-1 position of sn-glycerol 3-phosphate to form 1-acyl-sn-glycerol 3-phosphate (lysophosphatidic acid or LPA). The next three steps are localized to the endoplasmic reticulum membrane. The enzyme 1-acyl-sn-glycerol-3-phosphate acyltransferase converts LPA into phosphatidic acid (1,2-diacyl-sn-glycerol 3-phosphate) by esterifying an acyl-group to the sn-2 position of the glycerol backbone. Next, magnesium-dependent phosphatidate phosphatase catalyzes the conversion of phosphatidic acid into diacylglycerol. Last, the enzyme diacylglycerol O-acyltransferase synthesizes triacylglycerol from diacylglycerol and a fatty acyl-CoA.

## Proteins
Glycerol-3-phosphate dehydrogenase [NAD(+)], cytoplasmic (Gpd1, Q5I0F4)

## Metabolites
cis-Vaccenoyl-CoA; Coenzyme A; DG(22:0/18:1(11Z)/0:0); Dihydroxyacetone phosphate; Docosanoyl-CoA; Eicosatetraenoyl-CoA; Glycerol 3-phosphate; Hydrogen Ion; LysoPA(22:0/0:0); NAD; NADH; PA(22:0/18:1(11Z)); Phosphate; TG(22:0/18:1(11Z)/20:4(8Z,11Z,14Z,17Z)); Water

## Reactions among these elements
1. Dihydroxyacetone phosphate + NADH => Glycerol 3-phosphate + NAD; catalysed by Glycerol-3-phosphate dehydrogenase [NAD(+)], cytoplasmic
2. Docosanoyl-CoA + Glycerol 3-phosphate => Coenzyme A + LysoPA(22:0/0:0); catalysed by Glycerol-3-phosphate acyltransferase (Gpat2)
3. LysoPA(22:0/0:0) + cis-Vaccenoyl-CoA => Coenzyme A + PA(22:0/18:1(11Z)); catalysed by 1-Acyl-sn-glycerol-3-phosphate acyltransferase
4. PA(22:0/18:1(11Z)) + Water => DG(22:0/18:1(11Z)/0:0) + Phosphate; catalysed by Phosphatidate phosphatase
5. DG(22:0/18:1(11Z)/0:0) + Eicosatetraenoyl-CoA => TG(22:0/18:1(11Z)/20:4(8Z,11Z,14Z,17Z)) + Coenzyme A; catalysed by Diacylglycerol O-acyltransferase

Pathway: De Novo Triacylglycerol Biosynthesis TG(22:0/18:1(11Z)/20:4(8Z,11Z,14Z,17Z)) (PW171215)